Keratan sulfate biosynthesis in Homo sapiens (part 2 of 3)
Subsystem of ecModel_batch (SysBioChalmers/EnzymeConstrained_humanModels), a genome-scale metabolic model of Homo sapiens. It holds 342 reactions and 22 genes.

121. (No4) (HMR_7359No4)
   0.00029869 prot_Q67FW5 [extracellular] + pmet_HMR_7359 [Golgi apparatus] => H+ [Golgi apparatus] + keratan sulfate I biosynthesis, precursor 25 [Golgi apparatus] + UDP [Golgi apparatus]
   Genes: QTGAL

122. (No5) (HMR_7359No5)
   0.0015694 prot_Q9C0J1 [extracellular] + pmet_HMR_7359 [Golgi apparatus] => H+ [Golgi apparatus] + keratan sulfate I biosynthesis, precursor 25 [Golgi apparatus] + UDP [Golgi apparatus]
   Genes: B3GNT4

123. (No6) (HMR_7359No6)
   0.00029869 prot_Q7Z7M8 [extracellular] + pmet_HMR_7359 [Golgi apparatus] => H+ [Golgi apparatus] + keratan sulfate I biosynthesis, precursor 25 [Golgi apparatus] + UDP [Golgi apparatus]
   Genes: B3GNT8

124. (No7) (HMR_7359No7)
   0.0015694 prot_Q9Y2A9 [extracellular] + pmet_HMR_7359 [Golgi apparatus] => H+ [Golgi apparatus] + keratan sulfate I biosynthesis, precursor 25 [Golgi apparatus] + UDP [Golgi apparatus]
   Genes: B3GNT3

125. (No2) (HMR_7358No2)
   5.4616e-08 prot_O60909 [extracellular] + pmet_HMR_7358 [Golgi apparatus] => H+ [Golgi apparatus] + keratan sulfate I biosynthesis, precursor 24 [Golgi apparatus] + UDP [Golgi apparatus]
   Genes: B4GALT2

126. (No3) (HMR_7358No3)
   5.4616e-08 prot_O43286 [extracellular] + pmet_HMR_7358 [Golgi apparatus] => H+ [Golgi apparatus] + keratan sulfate I biosynthesis, precursor 24 [Golgi apparatus] + UDP [Golgi apparatus]
   Genes: B4GALT5

127. (No4) (HMR_7358No4)
   5.4616e-08 prot_O60512 [extracellular] + pmet_HMR_7358 [Golgi apparatus] => H+ [Golgi apparatus] + keratan sulfate I biosynthesis, precursor 24 [Golgi apparatus] + UDP [Golgi apparatus]
   Genes: B4GALT3

128. (No2) (HMR_7357No2)
   0.00053419 prot_Q8NCG5 [extracellular] + pmet_HMR_7357 [Golgi apparatus] => H+ [Golgi apparatus] + keratan sulfate I biosynthesis, precursor 23 [Golgi apparatus] + PAP [Golgi apparatus]
   Genes: CHST4

129. (No3) (HMR_7357No3)
   0.00053419 prot_Q9Y4C5 [extracellular] + pmet_HMR_7357 [Golgi apparatus] => H+ [Golgi apparatus] + keratan sulfate I biosynthesis, precursor 23 [Golgi apparatus] + PAP [Golgi apparatus]
   Genes: CHST2

130. (No4) (HMR_7357No4)
   0.00053419 prot_Q9GZX3 [extracellular] + pmet_HMR_7357 [Golgi apparatus] => H+ [Golgi apparatus] + keratan sulfate I biosynthesis, precursor 23 [Golgi apparatus] + PAP [Golgi apparatus]
   Genes: CHST6

131. (No2) (HMR_7356No2)
   0.0015694 prot_Q9NY97 [extracellular] + pmet_HMR_7356 [Golgi apparatus] => H+ [Golgi apparatus] + keratan sulfate I biosynthesis, precursor 22 [Golgi apparatus] + UDP [Golgi apparatus]
   Genes: B3GNT2

132. (No3) (HMR_7356No3)
   0.00029869 prot_O43505 [extracellular] + pmet_HMR_7356 [Golgi apparatus] => H+ [Golgi apparatus] + keratan sulfate I biosynthesis, precursor 22 [Golgi apparatus] + UDP [Golgi apparatus]
   Genes: B4GAT1

133. (No4) (HMR_7356No4)
   0.00029869 prot_Q67FW5 [extracellular] + pmet_HMR_7356 [Golgi apparatus] => H+ [Golgi apparatus] + keratan sulfate I biosynthesis, precursor 22 [Golgi apparatus] + UDP [Golgi apparatus]
   Genes: QTGAL

134. (No5) (HMR_7356No5)
   0.0015694 prot_Q9C0J1 [extracellular] + pmet_HMR_7356 [Golgi apparatus] => H+ [Golgi apparatus] + keratan sulfate I biosynthesis, precursor 22 [Golgi apparatus] + UDP [Golgi apparatus]
   Genes: B3GNT4

135. (No6) (HMR_7356No6)
   0.00029869 prot_Q7Z7M8 [extracellular] + pmet_HMR_7356 [Golgi apparatus] => H+ [Golgi apparatus] + keratan sulfate I biosynthesis, precursor 22 [Golgi apparatus] + UDP [Golgi apparatus]
   Genes: B3GNT8

136. (No7) (HMR_7356No7)
   0.0015694 prot_Q9Y2A9 [extracellular] + pmet_HMR_7356 [Golgi apparatus] => H+ [Golgi apparatus] + keratan sulfate I biosynthesis, precursor 22 [Golgi apparatus] + UDP [Golgi apparatus]
   Genes: B3GNT3

137. (No2) (HMR_7355No2)
   5.4616e-08 prot_O60909 [extracellular] + pmet_HMR_7355 [Golgi apparatus] => H+ [Golgi apparatus] + keratan sulfate I biosynthesis, precursor 21 [Golgi apparatus] + UDP [Golgi apparatus]
   Genes: B4GALT2

138. (No3) (HMR_7355No3)
   5.4616e-08 prot_O43286 [extracellular] + pmet_HMR_7355 [Golgi apparatus] => H+ [Golgi apparatus] + keratan sulfate I biosynthesis, precursor 21 [Golgi apparatus] + UDP [Golgi apparatus]
   Genes: B4GALT5

139. (No4) (HMR_7355No4)
   5.4616e-08 prot_O60512 [extracellular] + pmet_HMR_7355 [Golgi apparatus] => H+ [Golgi apparatus] + keratan sulfate I biosynthesis, precursor 21 [Golgi apparatus] + UDP [Golgi apparatus]
   Genes: B4GALT3

140. (No2) (HMR_7354No2)
   0.00053419 prot_Q8NCG5 [extracellular] + pmet_HMR_7354 [Golgi apparatus] => H+ [Golgi apparatus] + keratan sulfate I biosynthesis, precursor 20 [Golgi apparatus] + PAP [Golgi apparatus]
   Genes: CHST4

141. (No3) (HMR_7354No3)
   0.00053419 prot_Q9Y4C5 [extracellular] + pmet_HMR_7354 [Golgi apparatus] => H+ [Golgi apparatus] + keratan sulfate I biosynthesis, precursor 20 [Golgi apparatus] + PAP [Golgi apparatus]
   Genes: CHST2

142. (No4) (HMR_7354No4)
   0.00053419 prot_Q9GZX3 [extracellular] + pmet_HMR_7354 [Golgi apparatus] => H+ [Golgi apparatus] + keratan sulfate I biosynthesis, precursor 20 [Golgi apparatus] + PAP [Golgi apparatus]
   Genes: CHST6

143. (No2) (HMR_7353No2)
   0.0015694 prot_Q9NY97 [extracellular] + pmet_HMR_7353 [Golgi apparatus] => H+ [Golgi apparatus] + keratan sulfate I biosynthesis, precursor 19 [Golgi apparatus] + UDP [Golgi apparatus]
   Genes: B3GNT2

144. (No3) (HMR_7353No3)
   0.00029869 prot_O43505 [extracellular] + pmet_HMR_7353 [Golgi apparatus] => H+ [Golgi apparatus] + keratan sulfate I biosynthesis, precursor 19 [Golgi apparatus] + UDP [Golgi apparatus]
   Genes: B4GAT1

145. (No4) (HMR_7353No4)
   0.00029869 prot_Q67FW5 [extracellular] + pmet_HMR_7353 [Golgi apparatus] => H+ [Golgi apparatus] + keratan sulfate I biosynthesis, precursor 19 [Golgi apparatus] + UDP [Golgi apparatus]
   Genes: QTGAL

146. (No5) (HMR_7353No5)
   0.0015694 prot_Q9C0J1 [extracellular] + pmet_HMR_7353 [Golgi apparatus] => H+ [Golgi apparatus] + keratan sulfate I biosynthesis, precursor 19 [Golgi apparatus] + UDP [Golgi apparatus]
   Genes: B3GNT4

147. (No6) (HMR_7353No6)
   0.00029869 prot_Q7Z7M8 [extracellular] + pmet_HMR_7353 [Golgi apparatus] => H+ [Golgi apparatus] + keratan sulfate I biosynthesis, precursor 19 [Golgi apparatus] + UDP [Golgi apparatus]
   Genes: B3GNT8

148. (No7) (HMR_7353No7)
   0.0015694 prot_Q9Y2A9 [extracellular] + pmet_HMR_7353 [Golgi apparatus] => H+ [Golgi apparatus] + keratan sulfate I biosynthesis, precursor 19 [Golgi apparatus] + UDP [Golgi apparatus]
   Genes: B3GNT3

149. (No2) (HMR_7352No2)
   5.4616e-08 prot_O60909 [extracellular] + pmet_HMR_7352 [Golgi apparatus] => H+ [Golgi apparatus] + keratan sulfate I biosynthesis, precursor 18 [Golgi apparatus] + UDP [Golgi apparatus]
   Genes: B4GALT2

150. (No3) (HMR_7352No3)
   5.4616e-08 prot_O43286 [extracellular] + pmet_HMR_7352 [Golgi apparatus] => H+ [Golgi apparatus] + keratan sulfate I biosynthesis, precursor 18 [Golgi apparatus] + UDP [Golgi apparatus]
   Genes: B4GALT5

151. (No4) (HMR_7352No4)
   5.4616e-08 prot_O60512 [extracellular] + pmet_HMR_7352 [Golgi apparatus] => H+ [Golgi apparatus] + keratan sulfate I biosynthesis, precursor 18 [Golgi apparatus] + UDP [Golgi apparatus]
   Genes: B4GALT3

152. (No2) (HMR_7351No2)
   0.00053419 prot_Q8NCG5 [extracellular] + pmet_HMR_7351 [Golgi apparatus] => H+ [Golgi apparatus] + keratan sulfate I biosynthesis, precursor 17 [Golgi apparatus] + PAP [Golgi apparatus]
   Genes: CHST4

153. (No3) (HMR_7351No3)
   0.00053419 prot_Q9Y4C5 [extracellular] + pmet_HMR_7351 [Golgi apparatus] => H+ [Golgi apparatus] + keratan sulfate I biosynthesis, precursor 17 [Golgi apparatus] + PAP [Golgi apparatus]
   Genes: CHST2

154. (No4) (HMR_7351No4)
   0.00053419 prot_Q9GZX3 [extracellular] + pmet_HMR_7351 [Golgi apparatus] => H+ [Golgi apparatus] + keratan sulfate I biosynthesis, precursor 17 [Golgi apparatus] + PAP [Golgi apparatus]
   Genes: CHST6

155. (No2) (HMR_7350No2)
   0.0015694 prot_Q9NY97 [extracellular] + pmet_HMR_7350 [Golgi apparatus] => H+ [Golgi apparatus] + keratan sulfate I biosynthesis, precursor 16 [Golgi apparatus] + UDP [Golgi apparatus]
   Genes: B3GNT2

156. (No3) (HMR_7350No3)
   0.00029869 prot_O43505 [extracellular] + pmet_HMR_7350 [Golgi apparatus] => H+ [Golgi apparatus] + keratan sulfate I biosynthesis, precursor 16 [Golgi apparatus] + UDP [Golgi apparatus]
   Genes: B4GAT1

157. (No4) (HMR_7350No4)
   0.00029869 prot_Q67FW5 [extracellular] + pmet_HMR_7350 [Golgi apparatus] => H+ [Golgi apparatus] + keratan sulfate I biosynthesis, precursor 16 [Golgi apparatus] + UDP [Golgi apparatus]
   Genes: QTGAL

158. (No5) (HMR_7350No5)
   0.0015694 prot_Q9C0J1 [extracellular] + pmet_HMR_7350 [Golgi apparatus] => H+ [Golgi apparatus] + keratan sulfate I biosynthesis, precursor 16 [Golgi apparatus] + UDP [Golgi apparatus]
   Genes: B3GNT4

159. (No6) (HMR_7350No6)
   0.00029869 prot_Q7Z7M8 [extracellular] + pmet_HMR_7350 [Golgi apparatus] => H+ [Golgi apparatus] + keratan sulfate I biosynthesis, precursor 16 [Golgi apparatus] + UDP [Golgi apparatus]
   Genes: B3GNT8

160. (No7) (HMR_7350No7)
   0.0015694 prot_Q9Y2A9 [extracellular] + pmet_HMR_7350 [Golgi apparatus] => H+ [Golgi apparatus] + keratan sulfate I biosynthesis, precursor 16 [Golgi apparatus] + UDP [Golgi apparatus]
   Genes: B3GNT3

161. (No2) (HMR_7349No2)
   5.4616e-08 prot_O60909 [extracellular] + pmet_HMR_7349 [Golgi apparatus] => H+ [Golgi apparatus] + keratan sulfate I biosynthesis, precursor 15 [Golgi apparatus] + UDP [Golgi apparatus]
   Genes: B4GALT2

162. (No3) (HMR_7349No3)
   5.4616e-08 prot_O43286 [extracellular] + pmet_HMR_7349 [Golgi apparatus] => H+ [Golgi apparatus] + keratan sulfate I biosynthesis, precursor 15 [Golgi apparatus] + UDP [Golgi apparatus]
   Genes: B4GALT5

163. (No4) (HMR_7349No4)
   5.4616e-08 prot_O60512 [extracellular] + pmet_HMR_7349 [Golgi apparatus] => H+ [Golgi apparatus] + keratan sulfate I biosynthesis, precursor 15 [Golgi apparatus] + UDP [Golgi apparatus]
   Genes: B4GALT3

164. (No2) (HMR_7348No2)
   0.00053419 prot_Q8NCG5 [extracellular] + pmet_HMR_7348 [Golgi apparatus] => H+ [Golgi apparatus] + keratan sulfate I biosynthesis, precursor 14 [Golgi apparatus] + PAP [Golgi apparatus]
   Genes: CHST4

165. (No3) (HMR_7348No3)
   0.00053419 prot_Q9Y4C5 [extracellular] + pmet_HMR_7348 [Golgi apparatus] => H+ [Golgi apparatus] + keratan sulfate I biosynthesis, precursor 14 [Golgi apparatus] + PAP [Golgi apparatus]
   Genes: CHST2

166. (No4) (HMR_7348No4)
   0.00053419 prot_Q9GZX3 [extracellular] + pmet_HMR_7348 [Golgi apparatus] => H+ [Golgi apparatus] + keratan sulfate I biosynthesis, precursor 14 [Golgi apparatus] + PAP [Golgi apparatus]
   Genes: CHST6

167. (No2) (HMR_7347No2)
   0.0015694 prot_Q9NY97 [extracellular] + pmet_HMR_7347 [Golgi apparatus] => H+ [Golgi apparatus] + keratan sulfate I biosynthesis, precursor 13 [Golgi apparatus] + UDP [Golgi apparatus]
   Genes: B3GNT2

168. (No3) (HMR_7347No3)
   0.00029869 prot_O43505 [extracellular] + pmet_HMR_7347 [Golgi apparatus] => H+ [Golgi apparatus] + keratan sulfate I biosynthesis, precursor 13 [Golgi apparatus] + UDP [Golgi apparatus]
   Genes: B4GAT1

169. (No4) (HMR_7347No4)
   0.00029869 prot_Q67FW5 [extracellular] + pmet_HMR_7347 [Golgi apparatus] => H+ [Golgi apparatus] + keratan sulfate I biosynthesis, precursor 13 [Golgi apparatus] + UDP [Golgi apparatus]
   Genes: QTGAL

170. (No5) (HMR_7347No5)
   0.0015694 prot_Q9C0J1 [extracellular] + pmet_HMR_7347 [Golgi apparatus] => H+ [Golgi apparatus] + keratan sulfate I biosynthesis, precursor 13 [Golgi apparatus] + UDP [Golgi apparatus]
   Genes: B3GNT4

171. (No6) (HMR_7347No6)
   0.00029869 prot_Q7Z7M8 [extracellular] + pmet_HMR_7347 [Golgi apparatus] => H+ [Golgi apparatus] + keratan sulfate I biosynthesis, precursor 13 [Golgi apparatus] + UDP [Golgi apparatus]
   Genes: B3GNT8

172. (No7) (HMR_7347No7)
   0.0015694 prot_Q9Y2A9 [extracellular] + pmet_HMR_7347 [Golgi apparatus] => H+ [Golgi apparatus] + keratan sulfate I biosynthesis, precursor 13 [Golgi apparatus] + UDP [Golgi apparatus]
   Genes: B3GNT3

173. (No2) (HMR_7346No2)
   5.4616e-08 prot_O60909 [extracellular] + pmet_HMR_7346 [Golgi apparatus] => H+ [Golgi apparatus] + keratan sulfate I biosynthesis, precursor 12 [Golgi apparatus] + UDP [Golgi apparatus]
   Genes: B4GALT2

174. (No3) (HMR_7346No3)
   5.4616e-08 prot_O43286 [extracellular] + pmet_HMR_7346 [Golgi apparatus] => H+ [Golgi apparatus] + keratan sulfate I biosynthesis, precursor 12 [Golgi apparatus] + UDP [Golgi apparatus]
   Genes: B4GALT5

175. (No4) (HMR_7346No4)
   5.4616e-08 prot_O60512 [extracellular] + pmet_HMR_7346 [Golgi apparatus] => H+ [Golgi apparatus] + keratan sulfate I biosynthesis, precursor 12 [Golgi apparatus] + UDP [Golgi apparatus]
   Genes: B4GALT3

176. (No2) (HMR_7345No2)
   0.00053419 prot_Q8NCG5 [extracellular] + pmet_HMR_7345 [Golgi apparatus] => H+ [Golgi apparatus] + keratan sulfate I biosynthesis, precursor 11 [Golgi apparatus] + PAP [Golgi apparatus]
   Genes: CHST4

177. (No3) (HMR_7345No3)
   0.00053419 prot_Q9Y4C5 [extracellular] + pmet_HMR_7345 [Golgi apparatus] => H+ [Golgi apparatus] + keratan sulfate I biosynthesis, precursor 11 [Golgi apparatus] + PAP [Golgi apparatus]
   Genes: CHST2

178. (No4) (HMR_7345No4)
   0.00053419 prot_Q9GZX3 [extracellular] + pmet_HMR_7345 [Golgi apparatus] => H+ [Golgi apparatus] + keratan sulfate I biosynthesis, precursor 11 [Golgi apparatus] + PAP [Golgi apparatus]
   Genes: CHST6

179. (No2) (HMR_7344No2)
   0.0015694 prot_Q9NY97 [extracellular] + pmet_HMR_7344 [Golgi apparatus] => H+ [Golgi apparatus] + keratan sulfate I biosynthesis, precursor 10 [Golgi apparatus] + UDP [Golgi apparatus]
   Genes: B3GNT2

180. (No3) (HMR_7344No3)
   0.00029869 prot_O43505 [extracellular] + pmet_HMR_7344 [Golgi apparatus] => H+ [Golgi apparatus] + keratan sulfate I biosynthesis, precursor 10 [Golgi apparatus] + UDP [Golgi apparatus]
   Genes: B4GAT1

181. (No4) (HMR_7344No4)
   0.00029869 prot_Q67FW5 [extracellular] + pmet_HMR_7344 [Golgi apparatus] => H+ [Golgi apparatus] + keratan sulfate I biosynthesis, precursor 10 [Golgi apparatus] + UDP [Golgi apparatus]
   Genes: QTGAL

182. (No5) (HMR_7344No5)
   0.0015694 prot_Q9C0J1 [extracellular] + pmet_HMR_7344 [Golgi apparatus] => H+ [Golgi apparatus] + keratan sulfate I biosynthesis, precursor 10 [Golgi apparatus] + UDP [Golgi apparatus]
   Genes: B3GNT4

183. (No6) (HMR_7344No6)
   0.00029869 prot_Q7Z7M8 [extracellular] + pmet_HMR_7344 [Golgi apparatus] => H+ [Golgi apparatus] + keratan sulfate I biosynthesis, precursor 10 [Golgi apparatus] + UDP [Golgi apparatus]
   Genes: B3GNT8

184. (No7) (HMR_7344No7)
   0.0015694 prot_Q9Y2A9 [extracellular] + pmet_HMR_7344 [Golgi apparatus] => H+ [Golgi apparatus] + keratan sulfate I biosynthesis, precursor 10 [Golgi apparatus] + UDP [Golgi apparatus]
   Genes: B3GNT3

185. (No2) (HMR_7343No2)
   5.4616e-08 prot_O60909 [extracellular] + pmet_HMR_7343 [Golgi apparatus] => H+ [Golgi apparatus] + keratan sulfate I biosynthesis, precursor 9 [Golgi apparatus] + UDP [Golgi apparatus]
   Genes: B4GALT2

186. (No3) (HMR_7343No3)
   5.4616e-08 prot_O43286 [extracellular] + pmet_HMR_7343 [Golgi apparatus] => H+ [Golgi apparatus] + keratan sulfate I biosynthesis, precursor 9 [Golgi apparatus] + UDP [Golgi apparatus]
   Genes: B4GALT5

187. (No4) (HMR_7343No4)
   5.4616e-08 prot_O60512 [extracellular] + pmet_HMR_7343 [Golgi apparatus] => H+ [Golgi apparatus] + keratan sulfate I biosynthesis, precursor 9 [Golgi apparatus] + UDP [Golgi apparatus]
   Genes: B4GALT3

188. (No2) (HMR_7342No2)
   0.00053419 prot_Q8NCG5 [extracellular] + pmet_HMR_7342 [Golgi apparatus] => H+ [Golgi apparatus] + keratan sulfate I biosynthesis, precursor 8 [Golgi apparatus] + PAP [Golgi apparatus]
   Genes: CHST4

189. (No3) (HMR_7342No3)
   0.00053419 prot_Q9Y4C5 [extracellular] + pmet_HMR_7342 [Golgi apparatus] => H+ [Golgi apparatus] + keratan sulfate I biosynthesis, precursor 8 [Golgi apparatus] + PAP [Golgi apparatus]
   Genes: CHST2

190. (No4) (HMR_7342No4)
   0.00053419 prot_Q9GZX3 [extracellular] + pmet_HMR_7342 [Golgi apparatus] => H+ [Golgi apparatus] + keratan sulfate I biosynthesis, precursor 8 [Golgi apparatus] + PAP [Golgi apparatus]
   Genes: CHST6

191. (No2) (HMR_7341No2)
   0.0015694 prot_Q9NY97 [extracellular] + pmet_HMR_7341 [Golgi apparatus] => H+ [Golgi apparatus] + keratan sulfate I biosynthesis, precursor 7 [Golgi apparatus] + UDP [Golgi apparatus]
   Genes: B3GNT2

192. (No3) (HMR_7341No3)
   0.00029869 prot_O43505 [extracellular] + pmet_HMR_7341 [Golgi apparatus] => H+ [Golgi apparatus] + keratan sulfate I biosynthesis, precursor 7 [Golgi apparatus] + UDP [Golgi apparatus]
   Genes: B4GAT1

193. (No4) (HMR_7341No4)
   0.00029869 prot_Q67FW5 [extracellular] + pmet_HMR_7341 [Golgi apparatus] => H+ [Golgi apparatus] + keratan sulfate I biosynthesis, precursor 7 [Golgi apparatus] + UDP [Golgi apparatus]
   Genes: QTGAL

194. (No5) (HMR_7341No5)
   0.0015694 prot_Q9C0J1 [extracellular] + pmet_HMR_7341 [Golgi apparatus] => H+ [Golgi apparatus] + keratan sulfate I biosynthesis, precursor 7 [Golgi apparatus] + UDP [Golgi apparatus]
   Genes: B3GNT4

195. (No6) (HMR_7341No6)
   0.00029869 prot_Q7Z7M8 [extracellular] + pmet_HMR_7341 [Golgi apparatus] => H+ [Golgi apparatus] + keratan sulfate I biosynthesis, precursor 7 [Golgi apparatus] + UDP [Golgi apparatus]
   Genes: B3GNT8

196. (No7) (HMR_7341No7)
   0.0015694 prot_Q9Y2A9 [extracellular] + pmet_HMR_7341 [Golgi apparatus] => H+ [Golgi apparatus] + keratan sulfate I biosynthesis, precursor 7 [Golgi apparatus] + UDP [Golgi apparatus]
   Genes: B3GNT3

197. (No2) (HMR_7340No2)
   5.4616e-08 prot_O60909 [extracellular] + pmet_HMR_7340 [Golgi apparatus] => H+ [Golgi apparatus] + keratan sulfate I biosynthesis, precursor 6 [Golgi apparatus] + UDP [Golgi apparatus]
   Genes: B4GALT2

198. (No3) (HMR_7340No3)
   5.4616e-08 prot_O43286 [extracellular] + pmet_HMR_7340 [Golgi apparatus] => H+ [Golgi apparatus] + keratan sulfate I biosynthesis, precursor 6 [Golgi apparatus] + UDP [Golgi apparatus]
   Genes: B4GALT5

199. (No4) (HMR_7340No4)
   5.4616e-08 prot_O60512 [extracellular] + pmet_HMR_7340 [Golgi apparatus] => H+ [Golgi apparatus] + keratan sulfate I biosynthesis, precursor 6 [Golgi apparatus] + UDP [Golgi apparatus]
   Genes: B4GALT3

200. (No2) (HMR_7339No2)
   0.00053419 prot_Q8NCG5 [extracellular] + pmet_HMR_7339 [Golgi apparatus] => H+ [Golgi apparatus] + keratan sulfate I biosynthesis, precursor 5 [Golgi apparatus] + PAP [Golgi apparatus]
   Genes: CHST4

201. (No3) (HMR_7339No3)
   0.00053419 prot_Q9Y4C5 [extracellular] + pmet_HMR_7339 [Golgi apparatus] => H+ [Golgi apparatus] + keratan sulfate I biosynthesis, precursor 5 [Golgi apparatus] + PAP [Golgi apparatus]
   Genes: CHST2

202. (No4) (HMR_7339No4)
   0.00053419 prot_Q9GZX3 [extracellular] + pmet_HMR_7339 [Golgi apparatus] => H+ [Golgi apparatus] + keratan sulfate I biosynthesis, precursor 5 [Golgi apparatus] + PAP [Golgi apparatus]
   Genes: CHST6

203. (No2) (HMR_7338No2)
   0.0015694 prot_Q9NY97 [extracellular] + pmet_HMR_7338 [Golgi apparatus] => H+ [Golgi apparatus] + keratan sulfate I biosynthesis, precursor 4 [Golgi apparatus] + UDP [Golgi apparatus]
   Genes: B3GNT2

204. (No3) (HMR_7338No3)
   0.00029869 prot_O43505 [extracellular] + pmet_HMR_7338 [Golgi apparatus] => H+ [Golgi apparatus] + keratan sulfate I biosynthesis, precursor 4 [Golgi apparatus] + UDP [Golgi apparatus]
   Genes: B4GAT1

205. (No4) (HMR_7338No4)
   0.00029869 prot_Q67FW5 [extracellular] + pmet_HMR_7338 [Golgi apparatus] => H+ [Golgi apparatus] + keratan sulfate I biosynthesis, precursor 4 [Golgi apparatus] + UDP [Golgi apparatus]
   Genes: QTGAL

206. (No5) (HMR_7338No5)
   0.0015694 prot_Q9C0J1 [extracellular] + pmet_HMR_7338 [Golgi apparatus] => H+ [Golgi apparatus] + keratan sulfate I biosynthesis, precursor 4 [Golgi apparatus] + UDP [Golgi apparatus]
   Genes: B3GNT4

207. (No6) (HMR_7338No6)
   0.00029869 prot_Q7Z7M8 [extracellular] + pmet_HMR_7338 [Golgi apparatus] => H+ [Golgi apparatus] + keratan sulfate I biosynthesis, precursor 4 [Golgi apparatus] + UDP [Golgi apparatus]
   Genes: B3GNT8

208. (No7) (HMR_7338No7)
   0.0015694 prot_Q9Y2A9 [extracellular] + pmet_HMR_7338 [Golgi apparatus] => H+ [Golgi apparatus] + keratan sulfate I biosynthesis, precursor 4 [Golgi apparatus] + UDP [Golgi apparatus]
   Genes: B3GNT3

209. (No2) (HMR_7337No2)
   5.4616e-08 prot_O60909 [extracellular] + pmet_HMR_7337 [Golgi apparatus] => H+ [Golgi apparatus] + keratan sulfate I biosynthesis, precursor 3 [Golgi apparatus] + UDP [Golgi apparatus]
   Genes: B4GALT2

210. (No3) (HMR_7337No3)
   5.4616e-08 prot_O43286 [extracellular] + pmet_HMR_7337 [Golgi apparatus] => H+ [Golgi apparatus] + keratan sulfate I biosynthesis, precursor 3 [Golgi apparatus] + UDP [Golgi apparatus]
   Genes: B4GALT5

211. (No4) (HMR_7337No4)
   5.4616e-08 prot_O60512 [extracellular] + pmet_HMR_7337 [Golgi apparatus] => H+ [Golgi apparatus] + keratan sulfate I biosynthesis, precursor 3 [Golgi apparatus] + UDP [Golgi apparatus]
   Genes: B4GALT3

212. (No2) (HMR_7336No2)
   0.0015694 prot_Q9NY97 [extracellular] + pmet_HMR_7336 [Golgi apparatus] => H+ [Golgi apparatus] + keratan sulfate I biosynthesis, precursor 2 [Golgi apparatus] + UDP [Golgi apparatus]
   Genes: B3GNT2

213. (No3) (HMR_7336No3)
   0.00029869 prot_O43505 [extracellular] + pmet_HMR_7336 [Golgi apparatus] => H+ [Golgi apparatus] + keratan sulfate I biosynthesis, precursor 2 [Golgi apparatus] + UDP [Golgi apparatus]
   Genes: B4GAT1

214. (No4) (HMR_7336No4)
   0.00029869 prot_Q67FW5 [extracellular] + pmet_HMR_7336 [Golgi apparatus] => H+ [Golgi apparatus] + keratan sulfate I biosynthesis, precursor 2 [Golgi apparatus] + UDP [Golgi apparatus]
   Genes: QTGAL

215. (No5) (HMR_7336No5)
   0.0015694 prot_Q9C0J1 [extracellular] + pmet_HMR_7336 [Golgi apparatus] => H+ [Golgi apparatus] + keratan sulfate I biosynthesis, precursor 2 [Golgi apparatus] + UDP [Golgi apparatus]
   Genes: B3GNT4

216. (No6) (HMR_7336No6)
   0.00029869 prot_Q7Z7M8 [extracellular] + pmet_HMR_7336 [Golgi apparatus] => H+ [Golgi apparatus] + keratan sulfate I biosynthesis, precursor 2 [Golgi apparatus] + UDP [Golgi apparatus]
   Genes: B3GNT8

217. (No7) (HMR_7336No7)
   0.0015694 prot_Q9Y2A9 [extracellular] + pmet_HMR_7336 [Golgi apparatus] => H+ [Golgi apparatus] + keratan sulfate I biosynthesis, precursor 2 [Golgi apparatus] + UDP [Golgi apparatus]
   Genes: B3GNT3

218. (No2) (HMR_7335No2)
   8.6806e-06 prot_Q11203 [extracellular] + pmet_HMR_7335 [Golgi apparatus] => CMP [Golgi apparatus] + H+ [Golgi apparatus] + keratan sulfate I biosynthesis, precursor 1 [Golgi apparatus]
   Genes: ST3GAL3

219. (arm) (arm_HMR_7442)
   CMP-N-acetylneuraminate + core 2 => pmet_HMR_7442  (Golgi apparatus)
   Genes: ST3GAL1 or ST3GAL4 or ST3GAL2

220. (No1) (HMR_7442No1)
   8.6806e-06 prot_Q11201 [extracellular] + pmet_HMR_7442 [Golgi apparatus] => CMP [Golgi apparatus] + H+ [Golgi apparatus] + keratan sulfate II biosynthesis, precursor 1 [Golgi apparatus]
   Genes: ST3GAL1

221. (arm) (arm_HMR_7443)
   keratan sulfate II biosynthesis, precursor 1 + UDP-galactose => pmet_HMR_7443  (Golgi apparatus)
   Genes: B4GALT1 or B4GALT2 or B4GALT5 or B4GALT3

222. (No1) (HMR_7443No1)
   5.4616e-08 prot_P15291 [extracellular] + pmet_HMR_7443 [Golgi apparatus] => H+ [Golgi apparatus] + keratan sulfate II biosynthesis, precursor 2 [Golgi apparatus] + UDP [Golgi apparatus]
   Genes: B4GALT1

223. (arm) (arm_HMR_7444)
   keratan sulfate II biosynthesis, precursor 2 + UDP-N-acetylglucosamine => pmet_HMR_7444  (Golgi apparatus)
   Genes: B3GNT7 or B3GNT2 or B4GAT1 or QTGAL or B3GNT4 or B3GNT8 or B3GNT3

224. (No1) (HMR_7444No1)
   0.00029869 prot_Q8NFL0 [extracellular] + pmet_HMR_7444 [Golgi apparatus] => H+ [Golgi apparatus] + keratan sulfate II biosynthesis, precursor 3 [Golgi apparatus] + UDP [Golgi apparatus]
   Genes: B3GNT7

225. (arm) (arm_HMR_7445)
   keratan sulfate II biosynthesis, precursor 3 + UDP-galactose => pmet_HMR_7445  (Golgi apparatus)
   Genes: B4GALT1 or B4GALT2 or B4GALT5 or B4GALT3

226. (No1) (HMR_7445No1)
   5.4616e-08 prot_P15291 [extracellular] + pmet_HMR_7445 [Golgi apparatus] => H+ [Golgi apparatus] + keratan sulfate II biosynthesis, precursor 4 [Golgi apparatus] + UDP [Golgi apparatus]
   Genes: B4GALT1

227. (arm) (arm_HMR_7446)
   keratan sulfate II biosynthesis, precursor 4 + UDP-N-acetylglucosamine => pmet_HMR_7446  (Golgi apparatus)
   Genes: B3GNT7 or B3GNT2 or B4GAT1 or QTGAL or B3GNT4 or B3GNT8 or B3GNT3

228. (No1) (HMR_7446No1)
   0.00029869 prot_Q8NFL0 [extracellular] + pmet_HMR_7446 [Golgi apparatus] => H+ [Golgi apparatus] + keratan sulfate II biosynthesis, precursor 5 [Golgi apparatus] + UDP [Golgi apparatus]
   Genes: B3GNT7

229. (arm) (arm_HMR_7447)
   keratan sulfate II biosynthesis, precursor 5 + PAPS => pmet_HMR_7447  (Golgi apparatus)
   Genes: CHST5 or CHST4 or CHST2 or CHST6

230. (No1) (HMR_7447No1)
   0.00053419 prot_Q9GZS9 [extracellular] + pmet_HMR_7447 [Golgi apparatus] => H+ [Golgi apparatus] + keratan sulfate II biosynthesis, precursor 6 [Golgi apparatus] + PAP [Golgi apparatus]
   Genes: CHST5

231. (arm) (arm_HMR_7448)
   keratan sulfate II biosynthesis, precursor 6 + UDP-galactose => pmet_HMR_7448  (Golgi apparatus)
   Genes: B4GALT1 or B4GALT2 or B4GALT5 or B4GALT3

232. (No1) (HMR_7448No1)
   5.4616e-08 prot_P15291 [extracellular] + pmet_HMR_7448 [Golgi apparatus] => H+ [Golgi apparatus] + keratan sulfate II biosynthesis, precursor 7 [Golgi apparatus] + UDP [Golgi apparatus]
   Genes: B4GALT1

233. (arm) (arm_HMR_7449)
   keratan sulfate II biosynthesis, precursor 7 + UDP-N-acetylglucosamine => pmet_HMR_7449  (Golgi apparatus)
   Genes: B3GNT7 or B3GNT2 or B4GAT1 or QTGAL or B3GNT4 or B3GNT8 or B3GNT3